# Cardiolipin Biosynthesis CL(22:5(7Z,10Z,13Z,16Z,19Z)/20:5(5Z,8Z,11Z,14Z,17Z)/22:5(4Z,7Z,10Z,13Z,16Z)/20:2(11Z,14Z)) (SMP0338512)

Organism: Mus musculus
Category: Metabolite Pathway / Metabolic

## Description
Cardiolipin (CL) is an important component of the inner mitochondrial membrane where it constitutes about 20% of the total lipid composition. It is essential for the optimal function of numerous enzymes that are involved in mitochondrial energy metabolism (Wikipedia). Cardiolipin biosynthesis occurs mainly in the mitochondria, but there also exists an alternative synthesis route for CDP-diacylglycerol that takes place in the endoplasmic reticulum. This second route may supplement this pathway. All membrane-localized enzymes are coloured dark green in the image. First, dihydroxyacetone phosphate (or glycerone phosphate) from glycolysis is used by the cytosolic enzyme glycerol-3-phosphate dehydrogenase [NAD(+)] to synthesize sn-glycerol 3-phosphate. Second, the mitochondrial outer membrane enzyme glycerol-3-phosphate acyltransferase esterifies an acyl-group to the sn-1 position of sn-glycerol 3-phosphate to form 1-acyl-sn-glycerol 3-phosphate (lysophosphatidic acid or LPA). Third, the enzyme 1-acyl-sn-glycerol-3-phosphate acyltransferase converts LPA into phosphatidic acid (PA or 1,2-diacyl-sn-glycerol 3-phosphate) by esterifying an acyl-group to the sn-2 position of the glycerol backbone. PA is then transferred to the inner mitochondrial membrane to continue cardiolipin synthesis. Fourth, magnesium-dependent phosphatidate cytidylyltransferase catalyzes the conversion of PA into CDP-diacylglycerol. Fifth, CDP-diacylglycerol--glycerol-3-phosphate 3-phosphatidyltransferase synthesizes phosphatidylglycerophosphate (PGP). Sixth, phosphatidylglycerophosphatase and protein-tyrosine phosphatase dephosphorylates PGP to form phosphatidylglycerol (PG). Last, cardiolipin synthase catalyzes the synthesis of cardiolipin by transferring a phosphatidyl group from a second CDP-diacylglycerol to PG. It requires a divalent metal cation cofactor.

## References
PMID 3027100, PMID 3755721, PMID 3015943, PMID 1721057, PMID 16682971, PMID 16141072